SRR22360822_bin.23 (ParkinsonLab/Chicken_microbiome): THIAZOLE-SYN-GS1
Organism: an organism or community that the file does not name
3 reactions and 3 genes.

- H+ + Pyruvate + Glyceraldehyde3-phosphate → CO2 + 1-deoxy-D-xylulose5-phosphate in the cytosol. 1-Deoxy-D-xylulose-5-phosphate pyruvate-lyase (carboxylating) (EC 2.2.1.7, 4.1.3.37), encoded by k141_157645_5722_7587.
- L-Cysteine + a [ThiI sulfur-carrier protein]-L-cysteine → L-Alanine + a ThiI persulfide in the cytosol. RXN-9787 (EC 2.8.1.7), encoded by k141_105952_3606_2452 or k141_36259_21187_22233.
- a ThiI persulfide + Adenylated-ThiS-Proteins + 2 Reducedferredoxin → AMP + a [ThiI sulfur-carrier protein]-L-cysteine + C-terminal Gly-NH-CH(2)-C(O)SH residue + 2 Oxidizedferredoxin in the cytosol. RXN-9788 (EC 2.8.1.7), encoded by k141_105952_3606_2452 or k141_36259_21187_22233.